NAD metabolism in Lactobacillus delbrueckii
Subsystem of Lactobacillus_delbrueckii_subsp_bulgaricus_ATCC_BAA_365 (opencobra/cobratoolbox), a genome-scale metabolic model of Lactobacillus delbrueckii. It holds 9 reactions and 6 genes.

- ATP + NAD+ -> ADP + H+ + NADP+ in the cytosol. NAD Kinase (EC 2.7.1.23), encoded by 321956.5.peg.463.
- dTTP + NAD+ -> dTDP + H+ + NADP+ in the cytosol. NAD kinase (dTTP) (EC 2.7.1.23), encoded by 321956.5.peg.463.
- H2O + NAD+ -> ADPribose + H+ + Nicotinamide in the cytosol. NAD Nucleosidase (EC 3.2.2.5, 3.2.2.6, 3.5.1.-), no gene assigned.
- H2O + Nicotinamide -> Nicotinate + Ammonium in the cytosol. nicotinamidase (EC 3.5.1.19), encoded by 321956.5.peg.246.
- H+ + Nicotinate + 5-Phospho-alpha-D-ribose 1-diphosphate -> Nicotinate D-ribonucleotide + Diphosphate in the cytosol. NAPRTase (EC 2.4.2.11), encoded by 321956.5.peg.244.
- ATP + H+ + Nicotinate D-ribonucleotide -> Deamino-NAD+ + Diphosphate in the cytosol. Nicotinate-Nucleotide Adenylyltransferase (EC 2.7.7.1, 2.7.7.18), encoded by 321956.5.peg.1211.
- ATP + Deamino-NAD+ + Ammonium -> AMP + H+ + NAD+ + Diphosphate in the cytosol. NAD synthase (nh3) (EC 6.3.1.5, 6.3.5.1), encoded by 321956.5.peg.359.
- ATP + Deamino-NAD+ + L-glutamine + H2O -> AMP + L-glutamate(1-) + H+ + NAD+ + Diphosphate in the cytosol. NAD Synthase (Glutamine-Hydrolysing) (EC 6.3.5.1), no gene assigned.
- H2O + Nicotinate D-ribonucleotide -> Nicotinate D-ribonucleoside + phosphate in the cytosol. Nicotinate D-Ribonucleotide Phosphohydrolase (EC 3.1.3.-, 3.1.3.5), encoded by 321956.5.peg.1102.